Pentose and glucuronate interconversions in an organism or community that the file does not name
Subsystem of SRR9206466.asm1 (Gibbons-Lab/2021_microbiome_course_data), a genome-scale metabolic model of an organism or community that the file does not name. It holds 3 reactions and 2 genes.
The model file names no subsystems; reactions are grouped by the subsystem or pathway that their identifiers have in BiGG, VMH, KEGG or MetaCyc, so a group may be only a fragment of its pathway.

1. Alpha-N-arabinofuranosidase
   Alpha-L-Arabinan (3 subunits) + 2 H2O → 3 L-Arabinose  (extracellular space)
   Genes: k141_874_21

2. D-arabinitol transport in via proton symporter
   D-Arabitol [extracellular space] + H+ [extracellular space] → D-Arabitol [cytosol] + H+ [cytosol]
   Genes: k141_1177_85

3. D-arabitol dehydrogenase, EC 1.1.1.11
   D-Arabitol + NAD+ ⇌ H+ + NADH + D-Xylulose  (cytosol)